Methane metabolism in an organism or community that the file does not name
Subsystem of Pseudomonas_E_yamanorum_MAG_02_testmultiplegenomes (TheMEMOLab/SalmonMicrobialGenomeAtlas_SMGA), a genome-scale metabolic model of an organism or community that the file does not name. It holds 3 reactions and 2 genes.

reaction | equation | compartment | EC | gene rule | PMID
aldehyde dehydrogenase (formaldehyde, NAD) | formaldehyde + H2O + NAD+ -> Formate + 2 H+ + NADH | cytosol | 1.2.1.46 | Pseudomonas_E_yamanorum_MAG_02__testmultiplegenomes.RAST.CDS.5013 | -
formaldehyde dehydrogenase | hydroxymethylglutathione + NAD+ <-> S-formylglutathionate(1-) + H+ + NADH | cytosol | 1.1.1, 1.1.1.284 | Pseudomonas_E_yamanorum_MAG_02__testmultiplegenomes.RAST.CDS.4966 | -
S-(hydroxymethyl)glutathione:NADP+ oxidoreductase | S-(hydroxymethyl)glutathione(1-) + NADP+ <-> S-formylglutathionate(1-) + H+ + NADPH | cytosol | - | Pseudomonas_E_yamanorum_MAG_02__testmultiplegenomes.RAST.CDS.4966 | -

Genes: Pseudomonas_E_yamanorum_MAG_02__testmultiplegenomes.RAST.CDS.5013, Pseudomonas_E_yamanorum_MAG_02__testmultiplegenomes.RAST.CDS.4966